Pathway: Methane metabolism - Helicobacter pylori oki128
KEGG pathway hpyd00680
Organism: Helicobacter pylori oki128 (Prokaryotes > Bacteria > Campylobacterota > Helicobacter)
Projected from a reference pathway through KEGG orthologs, so not all of it need apply to this organism.
Class: Metabolism > Energy metabolism

[Serine biosynthesis, glycerate-3P => serine (module M00020, partly present)]
Step 1: 3-Phospho-D-glycerate => 3-Phosphonooxypyruvate. 3-Phospho-D-glycerate + NAD+ <=> 3-Phosphonooxypyruvate + NADH + H+ (R01513, EC 1.1.1.95). Catalysed by D-3-phosphoglycerate dehydrogenase / 2-oxoglutarate reductase: HPOKI128_04970.
Step 2: 3-Phosphonooxypyruvate => O-Phospho-L-serine. Reaction R04173. No gene is listed for this step.
Step 3: O-Phospho-L-serine => L-Serine. O-Phospho-L-serine + H2O <=> L-Serine + Orthophosphate (R00582, EC 3.1.3.3). Catalysed by phosphoserine phosphatase: HPOKI128_03110.

[Formaldehyde assimilation, xylulose monophosphate pathway (module M00344, partly present)]
Step 1: Formaldehyde => Glycerone. Reaction R01440. No gene is listed for this step.
Step 2: Glycerone => Glycerone phosphate. Reaction R01011. No gene is listed for this step.
Step 3: Glycerone phosphate <=> D-Fructose 1,6-bisphosphate. D-Fructose 1,6-bisphosphate <=> Glycerone phosphate + D-Glyceraldehyde 3-phosphate (R01068, EC 4.1.2.13). Catalysed by fructose-bisphosphate aldolase, class II: HPOKI128_00965.
Step 4: D-Fructose 1,6-bisphosphate => D-Fructose 6-phosphate. D-Fructose 1,6-bisphosphate + H2O <=> D-Fructose 6-phosphate + Orthophosphate (R00762, EC 3.1.3.11). Catalysed by fructose-1,6-bisphosphatase I: HPOKI128_06220.

[Further reactions]
* Glycine => L-Serine. 5,10-Methylenetetrahydrofolate + Glycine + H2O <=> Tetrahydrofolate + L-Serine (R00945, EC 2.1.2.1). Catalysed by glycine hydroxymethyltransferase: HPOKI128_01010.
* 2-Phospho-D-glycerate <=> Phosphoenolpyruvate. 2-Phospho-D-glycerate <=> Phosphoenolpyruvate + H2O (R00658, EC 4.2.1.11). Catalysed by enolase 1/2/3: eno (HPOKI128_00860).
* Acetate <=> Acetyl phosphate. ATP + Acetate <=> ADP + Acetyl phosphate (R00315, EC 2.7.2.1). Catalysed by acetate kinase: HPOKI128_04335.
* Acetyl phosphate <=> Acetyl-CoA. Acetyl-CoA + Orthophosphate <=> CoA + Acetyl phosphate (R00230, EC 2.3.1.8). Catalysed by phosphate acetyltransferase: HPOKI128_04340.
* Acetate <=> Acetyl-CoA. ATP + Acetate + CoA <=> AMP + Diphosphate + Acetyl-CoA (R00235, EC 6.2.1.1). Catalysed by acetyl-CoA synthetase: HPOKI128_02110.
* L-Serine => 5,10-Methylenetetrahydromethanopterin. L-Serine + 5,6,7,8-Tetrahydromethanopterin <=> 5,10-Methylenetetrahydromethanopterin + Glycine + H2O (R09099, EC 2.1.2.1). Catalysed by glycine hydroxymethyltransferase: HPOKI128_01010.
* 2-Phospho-D-glycerate <=> 3-Phospho-D-glycerate (R01518, EC 5.4.2.12). Catalysed by 2,3-bisphosphoglycerate-independent phosphoglycerate mutase: HPOKI128_04675.
* Pyruvate => Phosphoenolpyruvate. ATP + Pyruvate + H2O <=> AMP + Phosphoenolpyruvate + Orthophosphate (R00199, EC 2.7.9.2). Catalysed by pyruvate, water dikinase: HPOKI128_00680.
* Trimethylamine N-oxide => Trimethylamine. Trimethylamine + 2 Ferricytochrome c + H2O <=> Trimethylamine N-oxide + 2 Ferrocytochrome c + 2 H+ (R02560, EC 1.7.2.3). Catalysed by trimethylamine-N-oxide reductase (cytochrome c): HPOKI128_04915.
